Organism: Mus musculus
Category: Metabolic
Propagated by homology from PW024329

## Summary
A triglyceride (TG, triacylglycerol, TAG, or triacylglyceride) is an ester derived from glycerol and three fatty acids. Triglycerides are the main constituents of body fat in humans and other animals, as well as vegetable fat. They are also present in the blood to enable the bidirectional transference of adipose fat and blood glucose from the liver, and are a major component of human skin oils. (Wikipedia) De novo biosynthesis of triglycerides is also known as the phosphatidic acid pathway, and it is mainly associated with the liver and adipose tissue. All membrane-localized enzymes are coloured dark green in the image. First, dihydroxyacetone phosphate (or glycerone phosphate) from glycolysis is used by the cytosolic enzyme glycerol-3-phosphate dehydrogenase [NAD(+)] to synthesize sn-glycerol 3-phosphate. Second, the mitochondrial outer membrane enzyme glycerol-3-phosphate acyltransferase esterifies an acyl-group to the sn-1 position of sn-glycerol 3-phosphate to form 1-acyl-sn-glycerol 3-phosphate (lysophosphatidic acid or LPA). The next three steps are localized to the endoplasmic reticulum membrane. The enzyme 1-acyl-sn-glycerol-3-phosphate acyltransferase converts LPA into phosphatidic acid (1,2-diacyl-sn-glycerol 3-phosphate) by esterifying an acyl-group to the sn-2 position of the glycerol backbone. Next, magnesium-dependent phosphatidate phosphatase catalyzes the conversion of phosphatidic acid into diacylglycerol. Last, the enzyme diacylglycerol O-acyltransferase synthesizes triacylglycerol from diacylglycerol and a fatty acyl-CoA.

## Reactions among these elements
1. Dihydroxyacetone phosphate + NADH => Glycerol 3-phosphate + NAD; catalysed by Glycerol-3-phosphate dehydrogenase [NAD(+)], cytoplasmic (Gpd1)
2. Erucoyl-CoA + Glycerol 3-phosphate => Coenzyme A + LysoPA(22:1(13Z)/0:0); catalysed by Glycerol-3-phosphate acyltransferase (Gpam)
3. LysoPA(22:1(13Z)/0:0) + Stearoyl-CoA => Coenzyme A + PA(22:1(13Z)/18:0); catalysed by 1-Acyl-sn-glycerol-3-phosphate acyltransferase
4. PA(22:1(13Z)/18:0) + Water => DG(22:1(13Z)/18:0/0:0) + Phosphate; catalysed by Phosphatidate phosphatase
5. DG(22:1(13Z)/18:0/0:0) + Docosahexaenoyl-CoA => TG(22:1(13Z)/18:0/22:6(4Z,7Z,10Z,13Z,16Z,19Z)) + Coenzyme A; catalysed by Diacylglycerol O-acyltransferase

## Proteins
Glycerol-3-phosphate dehydrogenase [NAD(+)], cytoplasmic (Gpd1, P13707); Glycerol-3-phosphate dehydrogenase [NAD(+)], cytoplasmic (Gpd1, Q5DTS5); Glycerol-3-phosphate acyltransferase; 1-acyl-sn-glycerol-3-phosphate acyltransferase

## Genes in the diagram
Gpam, Agpat1, Lpin1, Dgat1

## Metabolites
Coenzyme A; DG(22:1(13Z)/18:0/0:0); Dihydroxyacetone phosphate; Docosahexaenoyl-CoA; Erucoyl-CoA; Glycerol 3-phosphate; Hydrogen Ion; LysoPA(22:1(13Z)/0:0); NAD; NADH; PA(22:1(13Z)/18:0); Phosphate; Stearoyl-CoA; TG(22:1(13Z)/18:0/22:6(4Z,7Z,10Z,13Z,16Z,19Z)); Water

Pathway: De Novo Triacylglycerol Biosynthesis TG(22:1(13Z)/18:0/22:6(4Z,7Z,10Z,13Z,16Z,19Z)) (PW138485)